A KEGG organism pathway
Organism: Bifidobacterium breve DSM 20213 = JCM 1192 (Prokaryotes > Bacteria > Actinomycetota > Bifidobacterium)
Projected from a reference pathway through KEGG orthologs, so not all of it need apply to this organism.

Reactions:
* L-Tyrosine <=> 3-(4-Hydroxyphenyl)pyruvate. L-Tyrosine + 2-Oxoglutarate <=> 3-(4-Hydroxyphenyl)pyruvate + L-Glutamate (R00734, EC 2.6.1.1, 2.6.1.9). Catalysed by aspartate aminotransferase: BBBR_1732; histidinol-phosphate aminotransferase: BBBR_1345; aspartate aminotransferase: BBBR_0938.
* 3,4-Dihydroxyphenylethyleneglycol <=> 3,4-Dihydroxymandelaldehyde. 3,4-Dihydroxyphenylethyleneglycol + NAD+ <=> 3,4-Dihydroxymandelaldehyde + NADH + H+ (R04880, EC 1.1.1.1). Catalysed by acetaldehyde dehydrogenase / alcohol dehydrogenase: BBBR_1644.

Name of this pathway: Tyrosine metabolism - Bifidobacterium breve DSM 20213 = JCM 1192
KEGG pathway bbrd00350
Class: Metabolism > Amino acid metabolism
